One subsystem of Path2Models BMID000000141581, a genome-scale metabolic model of Methanothermobacter thermautotrophicus (strain ATCC 29096 / DSM 1053 / JCM 10044 / NBRC 100330 / Delta H): 23 reactions and 26 genes.
The model assigns no subsystems; reactions are grouped by the KEGG pathway of their KEGG reaction, so a group may be only a fragment of its pathway. Arrows are two-way because the pipeline did not curate directions.

- H(+) + phosphate + L-selenocysteinyl-tRNA(Sec) ⇌ selenophosphate + L-seryl-tRNA(Sec) in the intracellular. selenophosphate:L-seryl-tRNASec selenium transferase (EC 2.9.1.1), encoded by MTH_RS09190.
- H(+) + ATP + L-serine + tRNA(Sec) ⇌ diphosphate(3-) + AMP + L-seryl-tRNA(Sec) in the intracellular. L-serine:tRNASec ligase (AMP-forming) (EC 6.1.1.11), encoded by serS.
- ATP + L-glutamate + tRNA(Glu) ⇌ diphosphate(3-) + AMP + L-glutamyl-tRNA(Glu) in the intracellular. L-glutamate:tRNA(Glu) ligase (AMP-forming) (EC 6.1.1.17, 6.1.1.24), encoded by gltX.
- H2O + ATP + L-glutamine zwitterion + L-glutamyl-tRNA(Glu) ⇌ 2 H(+) + ADP + L-glutamate + Gln-tRNA(Gln) + phosphate in the intracellular. Glu-tRNA(Gln):L-glutamine amido-ligase(ADP-forming) (EC 6.3.5.7), encoded by gatB or gatA or gatC or gatD or gatE.
- H2O + ATP + L-glutamine zwitterion + L-aspartyl-tRNA(Asn) ⇌ 2 H(+) + ADP + L-glutamate + Asn-tRNA(Asn) + phosphate in the intracellular. Asp-tRNA(Asn):L-glutamine amido-ligase (ADP-forming) (EC 6.3.5.6), encoded by gatB or gatA or gatC.
- H(+) + diphosphate(3-) + AMP + L-isoleucyl-tRNA(Ile) ⇌ L-isoleucine zwitterion + ATP + tRNA(Ile) in the intracellular. L-Isoleucine:tRNA(Ile) ligase (AMP-forming) (EC 6.1.1.5), encoded by ileS.
- H(+) + diphosphate(3-) + AMP + L-histidyl-tRNA(His) ⇌ L-histidine zwitterion + ATP + tRNA(His) in the intracellular. L-Histidine:tRNA(His) ligase (AMP-forming) (EC 6.1.1.21), encoded by hisS.
- H(+) + diphosphate(3-) + AMP + L-phenylalanyl-tRNA(Phe) ⇌ ATP + tRNA(Phe) + L-phenylalanine in the intracellular. L-Phenylalanine:tRNA(Ala) ligase (AMP-forming) (EC 6.1.1.20), encoded by pheS or pheT.
- 2 H(+) + diphosphate(3-) + AMP + Arg-tRNA(Arg) ⇌ ATP + L-argininium(1+) + tRNA(Arg) in the intracellular. L-Arginine:tRNA(Arg) ligase (AMP-forming) (EC 6.1.1.19), encoded by argS.
- H(+) + diphosphate(3-) + AMP + glycyl-tRNA(Gly) ⇌ glycine + ATP + tRNA(Gly) in the intracellular. glycine:tRNA(Gly) ligase (AMP-forming) (EC 6.1.1.14), encoded by glyS.
- ATP + L-aspartate(1-) + tRNA(Asp) ⇌ diphosphate(3-) + AMP + L-aspartyl-tRNA(Asn) in the intracellular. L-Aspartate:tRNA(Asp) ligase (AMP-forming) (EC 6.1.1.12, 6.1.1.23), encoded by aspS.
- H(+) + diphosphate(3-) + AMP + L-seryl-tRNA(Ser) ⇌ ATP + L-serine + tRNA(Ser) in the intracellular. L-Serine:tRNA(Ser) ligase (AMP-forming) (EC 6.1.1.11), encoded by serS.
- H(+) + diphosphate(3-) + AMP + Met-tRNA(Met) ⇌ ATP + L-methionine zwitterion + tRNA(Met) in the intracellular. L-Methionine:tRNAMet ligase (AMP-forming) (EC 6.1.1.10), encoded by metG.
- H(+) + diphosphate(3-) + AMP + L-valyl-tRNA(Val) ⇌ L-valine zwitterion + ATP + tRNA(Val) in the intracellular. L-Valine:tRNAVal ligase (AMP-forming) (EC 6.1.1.9), encoded by valS.
- H(+) + diphosphate(3-) + AMP + Ala-tRNA(Ala) ⇌ ATP + L-alanine zwitterion + tRNA(Ala) in the intracellular. L-Alanine:tRNA(Ala) ligase (AMP-forming) (EC 6.1.1.7), encoded by alaS.
- H(+) + ATP + L-lysinium(1+) + MNXM95609 ⇌ diphosphate(3-) + AMP + L-lysyl-tRNA(Lys) in the intracellular. L-Lysine:tRNALys ligase (AMP-forming) (EC 6.1.1.6), encoded by lysS.
- H(+) + diphosphate(3-) + AMP + Leu-tRNA(Leu) ⇌ L-leucine zwitterion + ATP + tRNA(Leu) in the intracellular. L-Leucine:tRNA(Leu) ligase (AMP-forming) (EC 6.1.1.4), encoded by leuS.
- H(+) + diphosphate(3-) + AMP + L-threonyl-tRNA(Thr) ⇌ L-threonine zwitterion + ATP + tRNA(Thr) in the intracellular. L-Threonine:tRNA(Thr) ligase (AMP-forming) (EC 6.1.1.3), encoded by MTH_RS06955.
- H(+) + diphosphate(3-) + AMP + L-tryptophyl-tRNA(Trp) ⇌ ATP + tRNA(Trp) + L-tryptophan zwitterion in the intracellular. L-Tryptophan -tRNA(Trp) ligase (AMP-forming) (EC 6.1.1.2), encoded by MTH_RS01150.
- H(+) + diphosphate(3-) + AMP + L-tyrosyl-tRNA(Tyr) ⇌ ATP + L-tyrosine zwitterion + tRNA(Tyr) in the intracellular. L-Tyrosine:tRNA(Tyr) ligase (AMP-forming) (EC 6.1.1.1), encoded by MTH_RS08480.
- H(+) + diphosphate(3-) + AMP + L-prolyl-tRNA(Pro) ⇌ L-proline + ATP + tRNA(Pro) in the intracellular. L-proline:tRNA(Pro) ligase (AMP-forming) (EC 6.1.1.15), encoded by proS.
- ATP + O-phospho-L-serine + tRNA(Cys) ⇌ diphosphate(3-) + AMP + O-Phosphoseryl-tRNA(Cys) in the intracellular. O-phospho-L-serine:tRNA(Cys) ligase (AMP-forming) (EC 6.1.1.27), encoded by sepS.
- hydrogen sulfide + O-Phosphoseryl-tRNA(Cys) ⇌ phosphate + L-cysteinyl-tRNA(Cys) in the intracellular. O-phospho-L-seryl-tRNACys:hydrogen sulfide 2-aminopropanoate transferase (EC 2.5.1.73), encoded by pscS.

Genes: MTH_RS09190, gltX, ileS, hisS, pheS, pheT, argS, glyS, aspS, serS, metG, valS, alaS, lysS, leuS, MTH_RS06955, MTH_RS01150, MTH_RS08480, proS, gatB, gatA, gatC, gatD, gatE, pscS, sepS

Subsystem: Aminoacyl-tRNA biosynthesis